One subsystem of AGORA2 Escherichia coli KTE77, a genome-scale metabolic model of Escherichia coli KTE77, version 2.01: 44 reactions and 63 genes.

1. 1-Pyrroline-4-hydroxy-2-carboxylate aminohydrolase (decyclizing), EC 3.5.4.22
   1-Pyrroline-4-hydroxy-2-carboxylate + H2O + H+ ⇌ 2,5-Dioxopentanoate + Ammonium  (cytosol)
   Genes: A1UQ_RS17870

2. 5-deoxyadenosine nuclosidase
   5-Deoxyadenosine + H2O → 5-deoxyribose + Adenine  (cytosol)

3. Trans-aconitate methyltransferase, EC 2.1.1.144
   trans-Aconitate + S-Adenosyl-L-methionine → E-3-carboxy-2-pentenedioate 6-methyl ester + S-Adenosyl-L-homocysteine  (cytosol)
   Genes: WP_001286597.1 or A1UQ_RS12575

4. S-Adenosyl-L-methionine:[myelin-basic-protein]-arginine N-omega methyltransferase
   S-Adenosyl-L-methionine + [Myeline basic protein] L-arginine ⇌ S-Adenosyl-L-homocysteine + H+ + [Myeline basic protein] N(omega)-methyl-L-arginine  (cytosol)
   Genes: WP_000096011.1

5. acetylornithine transaminase, EC 2.6.1.11
   N(2)-acetyl-L-ornithine + 2-Oxoglutarate ⇌ 2-acetamido-5-oxopentanoate + L-glutamate  (cytosol)
   Genes: 1182684.3.4554_7.peg

6. glutamate 5-kinase, EC 2.7.2.11
   ATP + L-glutamate → ADP + L-Glutamate 5-phosphate  (cytosol)
   Genes: 1182684.3.670.peg

7. Glutamate-5-semialdehyde dehydrogenase, reversible, EC 1.2.1.41
   L-Glutamate 5-phosphate + H+ + NADPH ⇌ L-Glutamate 5-semialdehyde + NADP+ + phosphate  (cytosol)
   Genes: A1UQ_RS18740

8. ornithine transacetylase, EC 2.3.1.35
   N(2)-acetyl-L-ornithine + L-glutamate ⇌ N-acetyl-L-glutamate(2-) + Ornithine  (cytosol)
   Genes: 1182684.3.4553.peg

9. acetylglutamate kinase, EC 2.7.2.8
   N-acetyl-L-glutamate(2-) + ATP → N-acetyl-L-gamma-glutamyl phosphate(3-) + ADP  (cytosol)
   Genes: (WP_001295507.1 or A1UQ_RS00240) or (WP_001295507.1 or A1UQ_RS00240)

10. L-Arginine:glycine amidinotransferase
   4-Aminobutanoate + L-arginine ⇌ 4-Guanidinobutanoate + Ornithine  (cytosol)
   Genes: A1UQ_RS19970 or A1UQ_RS00300 or A1UQ_RS15755 or A1UQ_RS07595

11. 4-Guanidinobutanoate amidinohydrolase
   4-Guanidinobutanoate + H2O ⇌ 4-Aminobutanoate + Urea  (cytosol)
   Genes: WP_001301240.1 or A1UQ_RS18205

12. Adenosylmethionine Decarboxylase, EC 4.1.1.50
   S-Adenosyl-L-methionine + H+ → S-Adenosylmethioninamine + CO2  (cytosol)
   Genes: A1UQ_RS19445

13. allophanate hydrolase, EC 3.5.1.54
   Allophanate + H2O + 3 H+ → 2 CO2 + 2 Ammonium  (cytosol)
   Genes: WP_000912724.1 or (A1UQ_RS16605 and A1UQ_RS16610)

14. amidase, EC 3.5.1.4
   4-Guanidinobutanamide + H2O → 4-Guanidinobutanoate + Ammonium  (cytosol)
   Genes: A1UQ_RS18860

15. amidase, EC 3.5.1.4
   H2O + 2-Phenylacetamide → Ammonium + phenylacetate  (cytosol)
   Genes: A1UQ_RS18860

16. amidase, EC 3.5.1.4
   Acetamide + H2O → Acetate + Ammonium  (cytosol)
   Genes: A1UQ_RS18860

17. amidase, EC 3.5.1.4
   Acrylamide + H2O → acrylate + Ammonium  (cytosol)
   Genes: A1UQ_RS18860

18. arginine decarboxylase, EC 4.1.1.19
   L-arginine + H+ → agmatinium(2+) + CO2  (cytosol)
   Genes: A1UQ_RS21335 or A1UQ_RS05220 or (WP_001564388.1 or WP_001300904.1)

19. agmatinase, EC 3.5.3.11
   agmatinium(2+) + H2O → Putrescine + Urea  (cytosol)
   Genes: A1UQ_RS05225 or WP_000105566.1

20. Spermidine:putrescine 4-aminobutyltransferase
   Putrescine + Spermidine ⇌ trimethylenediaminium + Homospermidine  (cytosol)
   Genes: A1UQ_RS00335 or WP_001295694.1

21. Putrescine:putrescine 4-aminobutyltransferase (ammonia-forming)
   2 Putrescine ⇌ Homospermidine + Ammonium  (cytosol)
   Genes: WP_001295694.1 or A1UQ_RS00335

22. Putrescine Transaminase, EC 2.6.1.29
   2-Oxoglutarate + Putrescine → 4-Aminobutanal + L-glutamate  (cytosol)
   Genes: WP_001301395.1 or A1UQ_RS04520

23. Arginine racemase
   L-arginine ⇌ D-arginine  (cytosol)
   Genes: A1UQ_RS00780 or A1UQ_RS08075

24. Arginine succinyltransferase, EC 2.3.1.109
   L-arginine + Succinyl-CoA → CoA + H+ + N2-Succinyl-L-arginine  (cytosol)
   Genes: A1UQ_RS11350 or WP_001564698.1

25. Succinylarginine dihydrolase, EC 2.6.1.69
   2 H2O + 2 H+ + N2-Succinyl-L-arginine → CO2 + 2 Ammonium + N2-Succinyl-L-ornithine  (cytosol)
   Genes: A1UQ_RS11360 or WP_000994973.1

26. Succinylornithine transaminase, EC 2.6.1.81
   2-Oxoglutarate + N2-Succinyl-L-ornithine → L-glutamate + N2-Succinyl-L-glutamate 5-semialdehyde  (cytosol)
   Genes: A1UQ_RS11345

27. Succinylglutamic semialdehyde dehydrogenase, EC 1.2.1.71
   H2O + NAD+ + N2-Succinyl-L-glutamate 5-semialdehyde → 2 H+ + NADH + N2-Succinyl-L-glutamate  (cytosol)
   Genes: A1UQ_RS11355

28. Succinylglutamate desuccinylase, EC 3.5.1.96
   H2O + N2-Succinyl-L-glutamate → L-glutamate + Succinate  (cytosol)
   Genes: (A1UQ_RS11365 or WP_000368506.1) or (A1UQ_RS11365 or WP_000368506.1)

29. Carbamate kinase
   ATP + CO2 + Ammonium → ADP + Carbamoyl phosphate + 2 H+  (cytosol)
   Genes: A1UQ_RS17355 or WP_001564501.1 or A1UQ_RS18265

30. N-acetylornithine carbamoyltransferase, EC 2.1.3.9
   N(2)-acetyl-L-ornithine + Carbamoyl phosphate → N-Acetyl-L-citrulline + phosphate  (cytosol)
   Genes: WP_000087280.1 or A1UQ_RS07590 or A1UQ_RS05235 or WP_001564882.1

31. Creatinine iminohydrolase
   creatinine + H2O + H+ ⇌ N-Methylhydantoin + Ammonium  (cytosol)
   Genes: A1UQ_RS13655 or WP_001176295.1

32. L-Erythro-4-Hydroxyglutamate:2-Oxoglutarate Aminotransferase, EC 2.6.1.1
   2-Oxoglutarate + erythro-4-hydroxy-L-glutamate(1-) → 4-hydroxy-2-oxoglutarate(2-) + L-glutamate  (cytosol)
   Genes: A1UQ_RS15240 or WP_000462687.1

33. 2-dehydro-3-deoxy-phosphogluconate aldolase, EC 4.1.2.14
   4-hydroxy-2-oxoglutarate(2-) ⇌ glyoxylate + Pyruvate  (cytosol)
   Genes: (A1UQ_RS10845 and A1UQ_RS10845) or A1UQ_RS10845

34. gamma-glutamyl-gamma aminobutyric acid dehydrogenase, EC 1.2.1.-
   gamma-glutamyl-gamma-butyraldehyde + H2O + NADP+ ⇌ gamma-glutamyl-gamma aminobutyric acid + 2 H+ + NADPH  (cytosol)
   Genes: A1UQ_RS13540 or (WP_000799956.1 or A1UQ_RS02790)

35. Gamma-glutamyl-gamma aminobutyric acid dehydrogenase, NAD, EC 1.2.1.-
   gamma-glutamyl-gamma-butyraldehyde + H2O + NAD+ ⇌ gamma-glutamyl-gamma aminobutyric acid + 2 H+ + NADH  (cytosol)
   Genes: A1UQ_RS13540 or (A1UQ_RS02790 or WP_000799956.1)

36. methylthioadenosine nucleosidase, EC 3.2.2.16
   5-Methylthioadenosine + H2O → 5-Methylthio-D-ribose + Adenine  (cytosol)
   Genes: A1UQ_RS19250 and A1UQ_RS19250

37. L-ProlineNADP+ 5-oxidoreductase, EC 1.5.1.2
   NADP+ + L-proline ⇌ 1-Pyrroline-5-carboxylate + 2 H+ + NADPH  (cytosol)
   Genes: A1UQ_RS18000 or WP_001295331.1

38. L-ProlineNAD+ 5-Oxidoreductase, EC 1.5.1.2, 1.5.99.8
   NAD+ + L-proline → 1-Pyrroline-5-carboxylate + 2 H+ + NADH  (cytosol)
   Genes: A1UQ_RS18000 or WP_001295331.1

39. Proline Dehydrogenase, EC 1.5.-.-, 1.5.99.8
   FAD + L-proline → 1-Pyrroline-5-carboxylate + FADH2 + H+  (cytosol)
   Genes: A1UQ_RS14815

40. Proline dehydrogenase (trans-4-Hydroxy-L-proline), EC 1.5.99.8
   trans-4-hydroxy-L-proline + FAD ⇌ L-1-Pyrroline-3-hydroxy-5-carboxylate + FADH2 + H+  (cytosol)
   Genes: A1UQ_RS14815

41. Glutathionylspermidine amidase, EC 3.5.1.78
   Glutathionylspermidine + H2O → Reduced glutathione + Spermidine  (cytosol)
   Genes: A1UQ_RS04905

42. Glutathionylspermidine synthetase, EC 6.3.1.8
   ATP + Reduced glutathione + Spermidine → ADP + Glutathionylspermidine + H+ + phosphate  (cytosol)
   Genes: A1UQ_RS04905

43. Spermidine acetyltransferase, EC 2.3.1.57
   Acetyl-CoA + Spermidine → N(1)-acetylspermidinium(2+) + CoA + H+  (cytosol)
   Genes: A1UQ_RS12155 or WP_001138581.1

44. Spermidine acetyltransferase (N8), EC 2.3.1.57, 2.6.1.29
   Acetyl-CoA + Spermidine → CoA + H+ + N(8)-acetylspermidinium(2+)  (cytosol)
   Genes: WP_001138581.1 or A1UQ_RS12155

Genes: A1UQ_RS17870, WP_001301240.1, A1UQ_RS18205, WP_001295507.1, A1UQ_RS00240, WP_000087280.1, A1UQ_RS07590, A1UQ_RS05235, WP_001564882.1, WP_001286597.1, A1UQ_RS12575, 1182684.3.4554_7.peg, A1UQ_RS19445, A1UQ_RS05225, WP_000105566.1, WP_000912724.1, A1UQ_RS16605, A1UQ_RS16610, A1UQ_RS18860, A1UQ_RS19970, A1UQ_RS00300, A1UQ_RS15755, A1UQ_RS07595, A1UQ_RS21335, A1UQ_RS05220, WP_001564388.1, WP_001300904.1, A1UQ_RS00780, A1UQ_RS08075, A1UQ_RS11350, WP_001564698.1, A1UQ_RS17355, WP_001564501.1, A1UQ_RS18265, A1UQ_RS13655, WP_001176295.1, A1UQ_RS10845, A1UQ_RS15240, WP_000462687.1, A1UQ_RS18740, A1UQ_RS13540, WP_000799956.1, A1UQ_RS02790, 1182684.3.670.peg, A1UQ_RS04905, WP_000096011.1, A1UQ_RS19250, 1182684.3.4553.peg, A1UQ_RS18000, WP_001295331.1, A1UQ_RS14815, A1UQ_RS00335, WP_001295694.1, WP_001301395.1, A1UQ_RS04520, A1UQ_RS11360, WP_000994973.1, A1UQ_RS11365, WP_000368506.1, A1UQ_RS11355, A1UQ_RS11345, A1UQ_RS12155, WP_001138581.1

Subsystem: Arginine and proline metabolism